Result_A_niger_iMA871 (ankueken/SCC): Catechol and protocatechuate pathways
Organism: an organism or community that the file does not name
19 reactions and 12 genes.

reaction | equation | compartment | EC | gene rule | PMID
283: 3-ketoacyl-CoA thiolase | CoA + 3-oxoadipyl-CoA => Acetyl-CoA + Succinyl-CoA | several | - | ((g46947 or g55007) or g38275) or g50823 | -
283_rev: 3-ketoacyl-CoA thiolase | Acetyl-CoA + Succinyl-CoA => CoA + 3-oxoadipyl-CoA | several | - | ((g46947 or g55007) or g38275) or g50823 | -
282_rev: 3-oxoadipate CoA-transferase | Succinate + 3-oxoadipyl-CoA => Succinyl-CoA + 3-oxoadipate | several | - | g172302 or g55680 | -
282: 3-oxoadipate CoA-transferase | Succinyl-CoA + 3-oxoadipate => Succinate + 3-oxoadipyl-CoA | several | - | g172302 or g55680 | -
275: muconate cycloisomerase | cis,cis-muconate => Muconolactone | several | - | g205361 | -
275_rev: muconate cycloisomerase | Muconolactone => cis,cis-muconate | several | - | g205361 | -
274_rev: catechol 1,2-dioxygenase | cis,cis-muconate => Catechol + Oxygen | several | - | - | -
274: catechol 1,2-dioxygenase | Catechol + Oxygen => cis,cis-muconate | several | - | - | -
276: muconolactone delta-isomerase | Muconolactone => 3-Oxoadipate enol-lactone | several | - | - | -
276_rev: muconolactone delta-isomerase | 3-Oxoadipate enol-lactone => Muconolactone | several | - | - | -
281: 3-oxoadipate enol-lactonase | H2O + 3-Oxoadipate enol-lactone => 3-oxoadipate | several | - | g44810 or g180211 | -
281_rev: 3-oxoadipate enol-lactonase | 3-oxoadipate => H2O + 3-Oxoadipate enol-lactone | several | - | g44810 or g180211 | -
279: 3-Carboxy-cis,cis-muconate cycloisomerase | 3-Carboxymuconate => 4-Carboxymuconolactone | several | - | g185353 | -
279_rev: 3-Carboxy-cis,cis-muconate cycloisomerase | 4-Carboxymuconolactone => 3-Carboxymuconate | several | - | g185353 | -
278_rev: protocatechuate 3,4-dioxygenase | 3-Carboxymuconate => Protocatechuate + Oxygen | several | - | - | -
278: protocatechuate 3,4-dioxygenase | Protocatechuate + Oxygen => 3-Carboxymuconate | several | - | - | -
277_rev: 5-dehydroshikimate dehydrase | H2O + Protocatechuate => 3-Dehydroshikimate | several | - | g207929 | -
277: 5-dehydroshikimate dehydrase | 3-Dehydroshikimate => H2O + Protocatechuate | several | - | g207929 | -
280: 4-carboxymuconolactone decarboxylase | 4-Carboxymuconolactone => CO2 + 3-Oxoadipate enol-lactone | several | - | g191430 | -